AGORA 1.03 Corynebacterium striatum ATCC 6940: beta-Alanine metabolism
Organism: Corynebacterium striatum ATCC 6940
5 reactions and 5 genes.

- 3-hydroxypropanoyl-CoA(4-) + Water -> 3-hydroxypropionate + Coenzyme A + proton in the cytosol. 3-Hydroxyisobutyryl-Coenzyme A Hydrolase (EC 3.1.2.4), encoded by g.1991.peg.569.
- 4-Aminobutanal + Water + Nicotinamide adenine dinucleotide -> 4-Aminobutanoate + 2 proton + Nicotinamide adenine dinucleotide - reduced in the cytosol. Aminobutyraldehyde Dehydrogenase (EC 1.2.1.-, 1.2.1.19, 1.2.1.3), encoded by (g.1991.peg.613 or g.1991.peg.227 or g.1991.peg.1265) or g.1991.peg.258.
- 4-Aminobutanal + Water + Nicotinamide adenine dinucleotide phosphate <-> 4-Aminobutanoate + 2 proton + Nicotinamide adenine dinucleotide phosphate - reduced in the cytosol. 4-Aminobutyraldehyde:nad[c]+ oxidoreductase, encoded by g.1991.peg.1265 or g.1991.peg.227 or g.1991.peg.613.
- beta-Aminopropion aldehyde + Water + Nicotinamide adenine dinucleotide -> beta-alanine + 2 proton + Nicotinamide adenine dinucleotide - reduced in the cytosol. Beta-Aminopropion Aldehyde:NAD+ Oxidoreductase, encoded by g.1991.peg.613 or g.1991.peg.1265 or g.1991.peg.227.
- beta-alanine + pyruvate <-> L-alanine + 3-oxopropanoate in the cytosol. B-alanine-pyruvate aminotransferase (EC 2.6.1.18), encoded by unknown gene.

Genes: g.1991.peg.569, g.1991.peg.613, g.1991.peg.227, g.1991.peg.1265, g.1991.peg.258